Vitamin B6 metabolism in Francisella cf. novicida (strain 3523)
Subsystem of Path2Models BMID000000142587, a genome-scale metabolic model of Francisella cf. novicida (strain 3523). It holds 9 reactions and 6 genes.
The model assigns no subsystems; reactions are grouped by the KEGG pathway of their KEGG reaction, so a group may be only a fragment of its pathway. Arrows are two-way because the pipeline did not curate directions.

1. ATP:pyridoxal 5'-phosphotransferase, EC 2.7.1.35
   H(+) + pyridoxamine 5'-phosphate(1-) + ADP ⇌ ATP + pyridoxaminium(1+)  (intracellular)
   Genes: FN3523_0188

2. pyridoxamine-5'-phosphate phosphohydrolase, EC 3.1.3.74
   H2O + pyridoxamine 5'-phosphate(1-) ⇌ pyridoxaminium(1+) + phosphate  (intracellular)
   Genes: FN3523_0188

3. ATP:pyridoxine 5'-phosphotransferase, EC 2.7.1.-, 2.7.1.35
   H(+) + pyridoxine 5'-phosphate(2-) + ADP ⇌ ATP + pyridoxine  (intracellular)
   Genes: FN3523_0188

4. pyridoxine-5'-phosphate phosphohydrolase, EC 3.1.3.74
   H2O + pyridoxine 5'-phosphate(2-) ⇌ pyridoxine + phosphate  (intracellular)
   Genes: FN3523_0188

5. O-Phospho-4-hydroxy-L-threonine phospho-lyase (adding water), EC 4.2.3.1
   H2O + 4-(phosphonooxy)-L-threonine ⇌ 4-hydroxy-L-threonine + phosphate  (intracellular)
   Genes: FN3523_0486 or FN3523_0834

6. O-Phospho-4-hydroxy-L-threonine:2-oxoglutarate aminotransferase, EC 2.6.1.52
   2-oxoglutarate + 4-(phosphonooxy)-L-threonine ⇌ (R)-3-hydroxy-2-oxo-4-(phosphonatoooxy)butanoate + L-glutamate  (intracellular)
   Genes: FN3523_1060

7. Pyridoxal 5-phosphate synthase, EC 4.3.3.6
   H(+) + pyridoxal 5'-phosphate + 3 H2O + L-glutamate + phosphate ⇌ D-ribulose 5-phosphate(2-) + L-glutamine zwitterion + D-glyceraldehyde 3-phosphate  (intracellular)
   Genes: FN3523_0542 or FN3523_0541

8. ATP:pyridoxal 5'-phosphotransferase, EC 2.7.1.35
   H(+) + pyridoxal 5'-phosphate + ADP ⇌ ATP + pyridoxal  (intracellular)
   Genes: FN3523_0188

9. pyridoxal-5'-phosphate phosphohydrolase, EC 3.1.3.74
   pyridoxal + phosphate ⇌ pyridoxal 5'-phosphate + H2O  (intracellular)
   Genes: FN3523_0188

Genes: FN3523_0542, FN3523_0541, FN3523_0188, FN3523_0486, FN3523_0834, FN3523_1060